Histidine metabolism in Streptococcus criceti
Subsystem of Streptococcus_criceti_MAG_01_testmultiplegenomes (TheMEMOLab/SalmonMicrobialGenomeAtlas_SMGA), a genome-scale metabolic model of Streptococcus criceti. It holds 10 reactions and 11 genes.
The model file names no subsystems; reactions are grouped by the subsystem or pathway that their identifiers have in BiGG, VMH, KEGG or MetaCyc, so a group may be only a fragment of its pathway.

- ATP + 5-Phospho-alpha-D-ribose 1-diphosphate -> H+ + Diphosphate + 1-(5-Phosphoribosyl)-ATP in the cytosol. 1 5 phospho D ribosyl ATP diphosphate phospho alpha D ribosyl transferase (EC 2.4.2.17), encoded by Streptococcus_criceti_MAG_01__testmultiplegenomes.RAST.CDS.49 or Streptococcus_criceti_MAG_01__testmultiplegenomes.RAST.CDS.50.
- H2O + 1-(5-Phosphoribosyl)-ATP -> 2 H+ + Diphosphate + 1-(5-Phosphoribosyl)-AMP in the cytosol. Phosphoribosyl ATP pyrophosphohydrolase (EC 3.6.1.31), encoded by Streptococcus_criceti_MAG_01__testmultiplegenomes.RAST.CDS.796.
- H2O + 1-(5-Phosphoribosyl)-AMP <-> 1-(5-Phosphoribosyl)-5-[(5-phosphoribosylamino)methylideneamino]imidazole-4-carboxamide in the cytosol. 1 5 phospho D ribosyl AMP 1 6 hydrolase (EC 3.5.4.19), encoded by Streptococcus_criceti_MAG_01__testmultiplegenomes.RAST.CDS.58.
- H+ + 1-(5-Phosphoribosyl)-5-[(5-phosphoribosylamino)methylideneamino]imidazole-4-carboxamide <-> 5-[(5-phospho-1-deoxyribulos-1-ylamino)methylideneamino]-1-(5-phosphoribosyl)imidazole-4-carboxamide in the cytosol. N 5 Phospho D ribosylformimino 5 amino 1 5 phospho D ribosyl 4 imidazolecarboxamide ketol isomerase (EC 5.3.1.16), encoded by Streptococcus_criceti_MAG_01__testmultiplegenomes.RAST.CDS.56.
- L-Glutamine + 5-[(5-phospho-1-deoxyribulos-1-ylamino)methylideneamino]-1-(5-phosphoribosyl)imidazole-4-carboxamide -> 2 H+ + L-Glutamate + D-erythro-1-(Imidazol-4-yl)glycerol 3-phosphate + 5-Amino-1-(5-Phospho-D-ribosyl)imidazole-4-carboxamide in the cytosol. R04558 (EC 2.4.2.-, 4.1.3.-, 4.3.2.10), encoded by Streptococcus_criceti_MAG_01__testmultiplegenomes.RAST.CDS.55 or Streptococcus_criceti_MAG_01__testmultiplegenomes.RAST.CDS.57.
- D-erythro-1-(Imidazol-4-yl)glycerol 3-phosphate -> H2O + 3-(Imidazol-4-yl)-2-oxopropyl phosphate in the cytosol. D erythro 1 Imidazol 4 ylglycerol 3 phosphate hydro lyase (EC 4.2.1.19), encoded by Streptococcus_criceti_MAG_01__testmultiplegenomes.RAST.CDS.54.
- 2-Oxoglutarate + L-Histidinol phosphate <-> L-Glutamate + 3-(Imidazol-4-yl)-2-oxopropyl phosphate in the cytosol. 5 Amino 2 oxopentanoate 2 oxoglutarate aminotransferase (EC 2.6.1.9), encoded by Streptococcus_criceti_MAG_01__testmultiplegenomes.RAST.CDS.48.
- H2O + L-Histidinol phosphate -> Phosphate + L-Histidinol in the cytosol. L Histidinol phosphate phosphohydrolase (EC 3.1.3.15), encoded by Streptococcus_criceti_MAG_01__testmultiplegenomes.RAST.CDS.82.
- NAD+ + L-Histidinol <-> H+ + NADH + histl_L in the cytosol. L Histidinol NAD plus oxidoreductase (EC 1.1.1.23), encoded by Streptococcus_criceti_MAG_01__testmultiplegenomes.RAST.CDS.51.
- H2O + NAD+ + histl_L -> 2 H+ + NADH + L-Histidine in the cytosol. L histidinal NAD plus oxidoreductase (EC 1.1.1.23), encoded by Streptococcus_criceti_MAG_01__testmultiplegenomes.RAST.CDS.51.

Genes: Streptococcus_criceti_MAG_01__testmultiplegenomes.RAST.CDS.49, Streptococcus_criceti_MAG_01__testmultiplegenomes.RAST.CDS.50, Streptococcus_criceti_MAG_01__testmultiplegenomes.RAST.CDS.51, Streptococcus_criceti_MAG_01__testmultiplegenomes.RAST.CDS.82, Streptococcus_criceti_MAG_01__testmultiplegenomes.RAST.CDS.48, Streptococcus_criceti_MAG_01__testmultiplegenomes.RAST.CDS.54, Streptococcus_criceti_MAG_01__testmultiplegenomes.RAST.CDS.796, Streptococcus_criceti_MAG_01__testmultiplegenomes.RAST.CDS.58, Streptococcus_criceti_MAG_01__testmultiplegenomes.RAST.CDS.55, Streptococcus_criceti_MAG_01__testmultiplegenomes.RAST.CDS.57, Streptococcus_criceti_MAG_01__testmultiplegenomes.RAST.CDS.56